Cell wall biosynthesis in Staphylococcus aureus M0663
Subsystem of AGORA2 Staphylococcus aureus M0663, a genome-scale metabolic model of Staphylococcus aureus M0663, version 2.01. It holds 74 reactions and 33 genes.

1. CDP-glycerol polyglycerophosphate glycerophosphotransferase (CDPGLYCGPT)
   N-Acetyl-beta-D-mannosaminyl-1,4-N-acetyl-D- glucosaminyldiphosphoundecaprenol + 45 CDPglycerol <=> 45 CMP + 45 H+ + Prenol-45n teichoic acid  (cytosol)
   Genes: unknown gene and B459_RS10650

2. D-alanine-polyphosphoribitol ligase (ALAPGPL)
   45 D-alanine + 45 ATP + Prenol-45n teichoic acid => 45 AMP + 45 H2O + 45 Diphosphate + Prenol-45n teichoic acid-alanine substituted  (cytosol)
   Genes: B459_RS11995 and B459_RS11980 and B459_RS11990 and B459_RS11985

3. Teichoic acid D-alanine substituted export (TECAAE)
   Peptidoglycan polymer (n-1 subunits) + Prenol-45n teichoic acid-alanine substituted <=> glycerol teichoic acid (n=45), linked, D-ala substituted + Undecaprenyl phosphate  (cytosol)
   Genes: (B459_RS10645 or B459_RS17020) and (B459_RS17025 or B459_RS10640)

4. UDP-N-acetylglucosamine:undecaprenylphosphate N-acetylglucosamine -1-phosphate transferase (ACGAMT), EC 2.7.8.33
   UDP-N-acetyl-alpha-D-glucosamine(2-) + Undecaprenyl phosphate => UMP + Undecaprenyl diphospho N-acetyl-glucosamine  (cytosol)
   Genes: B459_RS11185

5. Minor teichoic acid synthesis (n=30) (TECA4S)
   H2O + 30 UDP-N-acetyl-D-galactosamine(2-) + 30 UDPglucose <=> minor teichoic acid (acetylgalactosamine glucose phosphate, n=30) + 30 UDP + 30 UMP  (cytosol)

6. teichuronic acid n=45 unlinked GalNAc-GlcA repeated (TEICH45)
   45 UDP-N-acetyl-D-galactosamine(2-) + 45 UDP-D-glucuronate <=> 45 H+ + teichuronic acid (GlcA + GalNac, 45 repeating unit) + 45 UDP + 45 UMP  (cytosol)
   Genes: unknown genes and B459_RS04375 and unknown genes

7. phospho-N-acetylmuramoyl-pentapeptide-transferase (gamma-glutamate) (PAPPT2), EC 2.7.8.13
   UDP-N-acetylmuramoyl-L-alanyl-gamma-D-glutamyl-L-lysyl-D-alanyl-D-alanine + Undecaprenyl phosphate => Undecaprenyl-diphospho-N-acetylmuramoyl-L-alanyl-gamma-D-glutamyl-L-lysyl-D-alanyl-D-alanine + UMP  (cytosol)
   Genes: B459_RS13245

8. UDP-N-acetylglucosamine-N-acetylmuramyl-(pentapeptide)pyrophosphoryl-undecaprenol N-acetylglucosamine transferase (UAGPT2), EC 2.4.1.227
   Undecaprenyl-diphospho-N-acetylmuramoyl-L-alanyl-gamma-D-glutamyl-L-lysyl-D-alanyl-D-alanine + UDP-N-acetyl-alpha-D-glucosamine(2-) => H+ + Undecaprenyl-diphospho-N-acetylmuramoyl-(N-acetylglucosamine)-L-alanyl-gamma-D-glutamyl-L-lysyl-D-alanyl-D-alanine + UDP  (cytosol)
   Genes: B459_RS14415

9. glutamine synthetase (uaaGgla) (GLNSP2), EC 6.3.1.2
   ATP + Ammonium + Undecaprenyl-diphospho-N-acetylmuramoyl-(N-acetylglucosamine)-L-alanyl-gamma-D-glutamyl-L-lysyl-D-alanyl-D-alanine => ADP + H+ + phosphate + Undecaprenyl-diphospho-N-acetylmuramoyl-(N-acetylglucosamine)-L-alanyl-D-isoglutaminyl-L-lysyl-D-alanyl-D-alanine  (cytosol)
   Genes: B459_RS13875

10. phospho-N-acetylmuramoyl-pentapeptide-transferase (meso-2,6-diaminopimelate) (PAPPT3), EC 2.7.8.13
   Undecaprenyl phosphate + UDP-N-acetylmuramoyl-L-alanyl-D-glutamyl-meso-2,6-diaminopimeloyl-D-alanyl-D-alanine => Undecaprenyl-diphospho-N-acetylmuramoyl-L-alanyl-D-glutamyl-meso-2,6-diaminopimeloyl-D-alanyl-D-alanine + UMP  (cytosol)
   Genes: B459_RS13245

11. UDP-N-acetylglucosamine-N-acetylmuramyl-(pentapeptide)pyrophosphoryl-undecaprenol N-acetylglucosamine transferase (UAGPT3), EC 2.4.1.227
   UDP-N-acetyl-alpha-D-glucosamine(2-) + Undecaprenyl-diphospho-N-acetylmuramoyl-L-alanyl-D-glutamyl-meso-2,6-diaminopimeloyl-D-alanyl-D-alanine => H+ + Undecaprenyl-diphospho-N-acetylmuramoyl-(N-acetylglucosamine)-L-ala-D-glu-meso-2,6-diaminopimeloyl-D-ala-D-ala + UDP  (cytosol)
   Genes: B459_RS14415

12. glutamine synthetase (uaagmda) (GLNSP3), EC 6.3.1.2
   ATP + Ammonium + Undecaprenyl-diphospho-N-acetylmuramoyl-(N-acetylglucosamine)-L-ala-D-glu-meso-2,6-diaminopimeloyl-D-ala-D-ala => ADP + H+ + phosphate + Undecaprenyl-diphospho-N-acetylmuramoyl-(N-acetylglucosamine)-L-alanyl-D-glutaminyl-meso-2,6-diaminopimeloyl-D-alanyl-D-alanine  (cytosol)
   Genes: B459_RS13875

13. Peptidoglycan subunit synthesis (PEPGLY)
   Peptidoglycan polymer (n-1 subunits) + H+ + Undecaprenyl-diphospho-N-acetylmuramoyl-(N-acetylglucosamine)-L-ala-D-glu-meso-2,6-diaminopimeloyl-D-ala-D-ala => Peptidoglycan polymer (n subunits) + CO2 + Undecaprenyl diphosphate  (cytosol)
   Genes: B459_RS14565 or B459_RS16160

14. undecaprenyl-diphosphatase (UDCPDP), EC 3.6.1.27
   H2O + Undecaprenyl diphosphate => H+ + phosphate + Undecaprenyl phosphate  (cytosol)
   Genes: B459_RS10870 or B459_RS09730

15. Teichoic acid glucose substituted export (TECAGE)
   Peptidoglycan polymer (n-1 subunits) + Prenol-45n teichoic acid-glucose substituted <=> glycerol teichoic acid (n=45), linked, glucose substituted + Undecaprenyl phosphate  (cytosol)
   Genes: (B459_RS17020 or B459_RS10645) and (B459_RS17025 or B459_RS10640)

16. Teichoic acid unsubstituted export (TECAUE)
   Peptidoglycan polymer (n-1 subunits) + Prenol-45n teichoic acid <=> glycerol teichoic acid (n=45), linked, unsubstituted + Undecaprenyl phosphate  (cytosol)
   Genes: (B459_RS17020 or B459_RS10645) and (B459_RS17025 or B459_RS10640)

17. Polyglycerol-phosphate alpha-glucosyltransferase (PGPGT)
   Prenol-45n teichoic acid + 45 UDPglucose <=> 45 H+ + Prenol-45n teichoic acid-glucose substituted + 45 UDP  (cytosol)
   Genes: B459_RS18105 or B459_RS10285 or B459_RS10290

18. glucosamine-1-phosphate N-acetyltransferase (G1PACT), EC 2.3.1.157
   Acetyl-CoA + D-Glucosamine 1-phosphate => N-Acetyl-D-glucosamine 1-phosphate + CoA + H+  (cytosol)
   Genes: 1213723.3.412_5_4.peg

19. glutamine synthetase (uaaAgld) (GLNSP1), EC 6.3.1.2
   ATP + Ammonium + Undecaprenyl-diphospho-N-acetylmuramoyl-(N-acetylglucosamine)-L-alanyl-D-glutamyl-L-lysyl-D-alanyl-D-alanine => ADP + H+ + phosphate + Undecaprenyl-diphospho-N-acetylmuramoyl-(N-acetylglucosamine)-L-alanyl-D-glutaminyl-L-lysyl-D-alanyl-D-alanine  (cytosol)
   Genes: B459_RS13875

20. Hexadecanoyl(palmitoyl)-glycerol-3-phosphate O-acyltransferase (HDG3PACT)
   Glycerol 3-phosphate + fa6coa,Iso-C16:0 CoA Isohexadecanoyl-CoA <=> 1-hexadecanoyl-sn-glycerol 3-phosphate + CoA  (cytosol)
   Genes: B459_RS14100 and B459_RS13475

21. isoheptadecanoyl-UDP-glucosyltransferase (monoglucosyl) (IHDUDPMG)
   1,2-Diisoheptadecanoyl-sn-glycerol + UDPglucose <=> H+ + Monoglucosyl-1,2 diisoheptadecanoylglycerol + UDP  (cytosol)
   Genes: B459_RS12395

22. isoheptadecanoyl-UDP-glucosyltransferase (diglucosyl) (IHDUDPG)
   Monoglucosyl-1,2 diisoheptadecanoylglycerol + UDPglucose <=> Diglucosyl-1,2 diisoheptadecanoylglycerol + H+ + UDP  (cytosol)
   Genes: B459_RS12395

23. isoheptadecanoyl-lipoteichoic acid synthesis (n=24), linked, unsubstituted (TECA1SI17), EC 2.7.8.12
   24 CDPglycerol + Diglucosyl-1,2 diisoheptadecanoylglycerol <=> 24 CMP + 24 H+ + Isoheptadecanoyllipoteichoic acid (n=24), linked, unsubstituted  (cytosol)

24. Isoheptadecanoyl-lipoteichoic acid synthesis n=24 linked glucose substituted (TECA2SI17)
   Isoheptadecanoyllipoteichoic acid (n=24), linked, unsubstituted + 24 UDPglucose <=> 24 H+ + Isoheptadecanoyllipoteichoic acid (n=24), linked, glucose substituted + 24 UDP  (cytosol)
   Genes: B459_RS10290 or B459_RS10285 or B459_RS18105

25. Isoheptadecanoyl-lipoteichoic acid synthesis n=24 unlinked D-alanine substituted (TECA3SI17)
   24 D-alanine + 24 ATP + Isoheptadecanoyllipoteichoic acid (n=24), linked, unsubstituted => 24 AMP + 24 H2O + Isoheptadecanoyllipoteichoic acid (n=24), linked, D-alanine substituted + 24 Diphosphate  (cytosol)
   Genes: B459_RS11995

26. isoheptadecanoyl-lipoteichoic acid synthesis (n=24), linked, N-acetylglucosamine substituted (TECA5SI17), EC 2.7.8.-
   Isoheptadecanoyllipoteichoic acid (n=24), linked, unsubstituted + 24 UDP-N-acetyl-alpha-D-glucosamine(2-) <=> 24 H+ + Isoheptadecanoyllipoteichoic acid (n=24), linked, N-acetyl-D-glucosamine + 24 UDP  (cytosol)
   Genes: B459_RS11185

27. isopentadecanoyl-UDP-glucosyltransferase (monoglucosyl) (IPDUDPMG)
   1,2-Diisopentadecanoyl-sn-glycerol + UDPglucose <=> H+ + Monoglucosyl-1,2 diisopentadecanoylglycerol + UDP  (cytosol)
   Genes: B459_RS12395

28. isopentadecanoyl-UDP-glucosyltransferase (diglucosyl) (IPDUDPG)
   Monoglucosyl-1,2 diisopentadecanoylglycerol + UDPglucose <=> Diglucosyl-1,2 diisopentadecanoylglycerol + H+ + UDP  (cytosol)
   Genes: B459_RS12395

29. isotetradecanoyl-UDP-glucosyltransferase (monoglucosyl) (ITDUDPMG)
   1,2-Diisotetradecanoyl-sn-glycerol + UDPglucose <=> H+ + Monoglucosyl-1,2 diisotetradecanoylglycerol + UDP  (cytosol)
   Genes: B459_RS12395

30. isotetradecanoyl-UDP-glucosyltransferase (diglucosyl) (ITDUDPG)
   Monoglucosyl-1,2 diisotetradecanoylglycerol + UDPglucose <=> Diglucosyl-1,2 diisotetradecanoylglycerol + H+ + UDP  (cytosol)
   Genes: B459_RS12395

31. isohexadecanoyl-UDP-glucosyltransferase (monoglucosyl) (IXDUDPMG)
   1,2-Diisohexadecanoyl-sn-glycerol + UDPglucose <=> H+ + Monoglucosyl-1,2 diisohexadecanoylglycerol + UDP  (cytosol)
   Genes: B459_RS12395

32. isohexadecanoyl-UDP-glucosyltransferase (diglucosyl) (IXDUDPG)
   Monoglucosyl-1,2 diisohexadecanoylglycerol + UDPglucose <=> Diglucosyl-1,2 diisohexadecanoylglycerol + H+ + UDP  (cytosol)
   Genes: B459_RS12395

33. Myristoyl-UDP-glucosyltransferase monoglucosyl (MUDPMGT)
   1,2-Diacyl-sn-glycerol (ditetradecanoyl, n-C14:0) + UDPglucose <=> H+ + Monoglucosyl-1,2 dimyristoylglycerol + UDP  (cytosol)
   Genes: B459_RS12395

34. Myristoyl-UDP-glucosyltransferase diglucosyl (MUDPDGT)
   Monoglucosyl-1,2 dimyristoylglycerol + UDPglucose <=> Diglucosyl-1,2 dimyristoylglycerol + H+ + UDP  (cytosol)
   Genes: B459_RS12395

35. phosphoglucosamine mutase (PGAMT), EC 5.4.2.10
   D-Glucosamine 1-phosphate <=> D-Glucosamine 6-phosphate  (cytosol)
   Genes: 1213723.3.2058_3.peg or 1213723.3.2384_3.peg

36. Palmitoyl-UDP-glucosyltransferase monoglucosyl (PUDPMGT)
   1,2-Diacyl-sn-glycerol (dihexadecanoyl, n-C16:0) + UDPglucose <=> H+ + Monoglucosyl-1,2 dipalmitoylglycerol + UDP  (cytosol)
   Genes: B459_RS12395

37. Palmitoyl-UDP-glucosyltransferase diglucosyl (PUDPDGT)
   Monoglucosyl-1,2 dipalmitoylglycerol + UDPglucose <=> Diglucosyl-1,2 dipalmitoylglycerol + H+ + UDP  (cytosol)
   Genes: B459_RS12395

38. Stearoyl-glycerol-3-phosphate O-acyltransferase (SGAT)
   Glycerol 3-phosphate + Stearoyl-CoA (n-C18:0CoA) => 1-octadecanoyl-sn-glycerol 3-phosphate + CoA  (cytosol)
   Genes: B459_RS13475 and B459_RS14100

39. Stearoyl-UDP-glucosyltransferase monoglucosyl (SUDPMGT)
   1,2-Diacyl-sn-glycerol (dioctadecanoyl, n-C18:0) + UDPglucose => H+ + Monoglucosyl-1,2 distearoylglycerol + UDP  (cytosol)
   Genes: B459_RS12395

40. Stearoyl-UDP-glucosyltransferase diglucosyl (SUDPDGT)
   Monoglucosyl-1,2 distearoylglycerol + UDPglucose => Diglucosyl-1,2 distearoylglycerol + H+ + UDP  (cytosol)
   Genes: B459_RS12395

41. stearoyl-lipoteichoic acid synthesis (n=24), linked, unsubstituted (TECA1S180), EC 2.7.8.12
   24 CDPglycerol + Diglucosyl-1,2 distearoylglycerol <=> 24 CMP + 24 H+ + Stearoyllipoteichoic acid (n=24), linked, unsubstituted  (cytosol)

42. Stearoyl-lipoteichoic acsd synthesis n=24 linked glucose substituted (TECA2S180)
   Stearoyllipoteichoic acid (n=24), linked, unsubstituted + 24 UDPglucose <=> 24 H+ + Stearoyllipoteichoic acid (n=24), linked, glucose substituted + 24 UDP  (cytosol)
   Genes: B459_RS10290 or B459_RS18105 or B459_RS10285

43. Stearoyl-lipoteichoic acid synthesis n=24 unlinked D-alanine substituted (TECA3S180)
   24 D-alanine + 24 ATP + Stearoyllipoteichoic acid (n=24), linked, unsubstituted => 24 AMP + 24 H2O + 24 Diphosphate + Stearoyllipoteichoic acid (n=24), linked, D-alanine substituted  (cytosol)
   Genes: B459_RS11995

44. stearoyl-lipoteichoic acid synthesis (n=24), linked, N-acetylglucosamine substituted (TECA5S180), EC 2.7.8.-
   Stearoyllipoteichoic acid (n=24), linked, unsubstituted + 24 UDP-N-acetyl-alpha-D-glucosamine(2-) <=> 24 H+ + Stearoyllipoteichoic acid (n=24), linked, N-acetyl-D-glucosamine + 24 UDP  (cytosol)
   Genes: B459_RS11185

45. Tetradecanoyl-CoA(myristoyl)-glycerol-3-phosphate O-acyltransferase (TDG3PACT)
   Glycerol 3-phosphate + Tetradecanoyl-CoA (n-C14:0CoA) <=> 1-tetradecanoyl-sn-glycerol 3-phosphate + CoA  (cytosol)
   Genes: B459_RS14100 and B459_RS13475

46. anteisoheptadecanoyl-lipoteichoic acid synthesis (n=24), linked, unsubstituted (TECA1SAI17), EC 2.7.8.12
   24 CDPglycerol + Diglucosyl-1,2 dianteisoheptadecanoylglycerol <=> Anteisoheptadecanoyllipoteichoic acid (n=24), linked, unsubstituted + 24 CMP + 24 H+  (cytosol)

47. Anteisoheptadecanoyl-lipoteichoic acid synthesis n=24 linked glucose substituted (TECA2SAI17)
   Anteisoheptadecanoyllipoteichoic acid (n=24), linked, unsubstituted + 24 UDPglucose <=> Anteisoheptadecanoyllipoteichoic acid (n=24), linked, glucose substituted + 24 H+ + 24 UDP  (cytosol)
   Genes: B459_RS10285 or B459_RS18105 or B459_RS10290

48. Anteisoheptadecanoyl-lipoteichoic acid synthesis n=24 unlinked D-alanine substituted (TECA3SAI17)
   Anteisoheptadecanoyllipoteichoic acid (n=24), linked, unsubstituted + 24 D-alanine + 24 ATP => Anteisoheptadecanoyllipoteichoic acid (n=24), linked, D-alanine substituted + 24 AMP + 24 H2O + 24 Diphosphate  (cytosol)
   Genes: B459_RS11995

49. anteisoheptadecanoyl-lipoteichoic acid synthesis (n=24), linked, N-acetylglucosamine substituted (TECA5SAI17), EC 2.7.8.-
   Anteisoheptadecanoyllipoteichoic acid (n=24), linked, unsubstituted + 24 UDP-N-acetyl-alpha-D-glucosamine(2-) <=> Anteisoheptadecanoyllipoteichoic acid (n=24), linked, N-acetyl-D-glucosamine + 24 H+ + 24 UDP  (cytosol)
   Genes: B459_RS11185

50. Myristoyl-lipoteichoic acid synthesis n=24 linked glucose substituted (TECA2S140)
   Myristoyllipoteichoic acid (n=24), linked, unsubstituted + 24 UDPglucose <=> 24 H+ + Myristoyllipoteichoic acid (n=24), linked, glucose substituted + 24 UDP  (cytosol)
   Genes: B459_RS18105 or B459_RS10285 or B459_RS10290

51. Palmitoyl-lipoteichoic acid synthesis n=24 linked glucose substituted (TECA2S160)
   Palmitoyllipoteichoic acid (n=24), linked, unsubstituted + 24 UDPglucose <=> 24 H+ + Palmitoyllipoteichoic acid (n=24), linked, glucose substituted + 24 UDP  (cytosol)
   Genes: B459_RS10285 or B459_RS18105 or B459_RS10290

52. Anteisopentadecanoyl-lipoteichoic acid synthesis n=24 linked glucose substituted (TECA2SAI15)
   Anteisopentadecanoyllipoteichoic acid (n=24), linked, unsubstituted + 24 UDPglucose <=> Anteisopentadecanoyllipoteichoic acid (n=24), linked, glucose substituted + 24 H+ + 24 UDP  (cytosol)
   Genes: B459_RS10290 or B459_RS18105 or B459_RS10285

53. Isotetradecanoyl-lipoteichoic acid synthesis n=24 linked glucose substituted (TECA2SI14)
   Isotetradecanoyllipoteichoic acid (n=24), linked, unsubstituted + 24 UDPglucose <=> 24 H+ + Isotetradecanoyllipoteichoic acid (n=24), linked, glucose substituted + 24 UDP  (cytosol)
   Genes: B459_RS10290 or B459_RS18105 or B459_RS10285

54. Isopentadecanoyl-lipoteichoic acid synthesis n=24 linked glucose substituted (TECA2SI15)
   Isopentadecanoyllipoteichoic acid (n=24), linked, unsubstituted + 24 UDPglucose <=> 24 H+ + Isopentadecanoyllipoteichoic acid (n=24), linked, glucose substituted + 24 UDP  (cytosol)
   Genes: B459_RS10290 or B459_RS18105 or B459_RS10285

55. Isohexadecanoyl-lipoteichoic acid synthesis n=24 linked glucose substituted (TECA2SI16)
   Isohexadecanoyllipoteichoic acid (n=24), linked, unsubstituted + 24 UDPglucose <=> 24 H+ + Isohexadecanoyllipoteichoic acid (n=24), linked, glucose substituted + 24 UDP  (cytosol)
   Genes: B459_RS10290 or B459_RS18105 or B459_RS10285

56. Myristoyl-lipoteichoic acid synthesis n=24 unlinked D-alanine substituted (TECA3S140)
   24 D-alanine + 24 ATP + Myristoyllipoteichoic acid (n=24), linked, unsubstituted => 24 AMP + 24 H2O + Myristoyllipoteichoic acid (n=24), linked, D-alanine substituted + 24 Diphosphate  (cytosol)
   Genes: B459_RS11995

57. Palmitoyl-lipoteichoic acid synthesis n=24 unlinked D-alanine substituted (TECA3S160)
   24 D-alanine + 24 ATP + Palmitoyllipoteichoic acid (n=24), linked, unsubstituted => 24 AMP + 24 H2O + Palmitoyllipoteichoic acid (n=24), linked, D-alanine substituted + 24 Diphosphate  (cytosol)
   Genes: B459_RS11995

58. Anteisopentadecanoyl-lipoteichoic acid synthesis n=24 unlinked D-alanine substituted (TECA3SAI15)
   Anteisopentadecanoyllipoteichoic acid (n=24), linked, unsubstituted + 24 D-alanine + 24 ATP => Anteisopentadecanoyllipoteichoic acid (n=24), linked, D-alanine substituted + 24 AMP + 24 H2O + 24 Diphosphate  (cytosol)
   Genes: B459_RS11995

59. Isotetradecanoyl-lipoteichoic acid synthesis n=24 unlinked D-alanine substituted (TECA3SI14)
   24 D-alanine + 24 ATP + Isotetradecanoyllipoteichoic acid (n=24), linked, unsubstituted => 24 AMP + 24 H2O + Isotetradecanoyllipoteichoic acid (n=24), linked, D-alanine substituted + 24 Diphosphate  (cytosol)
   Genes: B459_RS11995

60. Isopentadecanoyl-lipoteichoic acid synthesis n=24 unlinked D-alanine substituted (TECA3SI15)
   24 D-alanine + 24 ATP + Isopentadecanoyllipoteichoic acid (n=24), linked, unsubstituted => 24 AMP + 24 H2O + Isopentadecanoyllipoteichoic acid (n=24), linked, D-alanine substituted + 24 Diphosphate  (cytosol)
   Genes: B459_RS11995

61. Isohexadecanoyl-lipoteichoic acid synthesis n=24 unlinked D-alanine substituted (TECA3SI16)
   24 D-alanine + 24 ATP + Isohexadecanoyllipoteichoic acid (n=24), linked, unsubstituted => 24 AMP + 24 H2O + Isohexadecanoyllipoteichoic acid (n=24), linked, D-alanine substituted + 24 Diphosphate  (cytosol)
   Genes: B459_RS11995

62. myristoyl-lipoteichoic acid synthesis (n=24), linked, N-acetylglucosamine substituted (TECA5S140), EC 2.7.8.-
   Myristoyllipoteichoic acid (n=24), linked, unsubstituted + 24 UDP-N-acetyl-alpha-D-glucosamine(2-) <=> 24 H+ + Myristoyllipoteichoic acid (n=24), linked, N-acetyl-D-glucosamine + 24 UDP  (cytosol)
   Genes: B459_RS11185

63. palmitoyl-lipoteichoic acid synthesis (n=24), linked, N-acetylglucosamine substituted (TECA5S160), EC 2.7.8.-
   Palmitoyllipoteichoic acid (n=24), linked, unsubstituted + 24 UDP-N-acetyl-alpha-D-glucosamine(2-) <=> 24 H+ + Palmitoyllipoteichoic acid (n=24), linked, N-acetyl-D-glucosamine + 24 UDP  (cytosol)
   Genes: B459_RS11185

64. anteisopentadecanoyl-lipoteichoic acid synthesis (n=24), linked, N-acetylglucosamine substituted (TECA5SAI15), EC 2.7.8.-
   Anteisopentadecanoyllipoteichoic acid (n=24), linked, unsubstituted + 24 UDP-N-acetyl-alpha-D-glucosamine(2-) <=> Anteisopentadecanoyllipoteichoic acid (n=24), linked, N-acetyl-D-glucosamine + 24 H+ + 24 UDP  (cytosol)
   Genes: B459_RS11185

65. isotetradecanoyl-lipoteichoic acid synthesis (n=24), linked, N-acetylglucosamine substituted (TECA5SI14), EC 2.7.8.-
   Isotetradecanoyllipoteichoic acid (n=24), linked, unsubstituted + 24 UDP-N-acetyl-alpha-D-glucosamine(2-) <=> 24 H+ + Isotetradecanoyllipoteichoic acid (n=24), linked, N-acetyl-D-glucosamine + 24 UDP  (cytosol)
   Genes: B459_RS11185

66. isopentadecanoyl-lipoteichoic acid synthesis (n=24), linked, N-acetylglucosamine substituted (TECA5SI15), EC 2.7.8.-
   Isopentadecanoyllipoteichoic acid (n=24), linked, unsubstituted + 24 UDP-N-acetyl-alpha-D-glucosamine(2-) <=> 24 H+ + Isopentadecanoyllipoteichoic acid (n=24), linked, N-acetyl-D-glucosamine + 24 UDP  (cytosol)
   Genes: B459_RS11185

67. isohexadecanoyl-lipoteichoic acid synthesis (n=24), linked, N-acetylglucosamine substituted (TECA5SI16), EC 2.7.8.-
   Isohexadecanoyllipoteichoic acid (n=24), linked, unsubstituted + 24 UDP-N-acetyl-alpha-D-glucosamine(2-) <=> 24 H+ + Isohexadecanoyllipoteichoic acid (n=24), linked, N-acetyl-D-glucosamine + 24 UDP  (cytosol)
   Genes: B459_RS11185

68. UDP-N-acetylenolpyruvoylglucosamine reductase (UAPGR), EC 1.1.1.158
   H+ + NADPH + UDP-N-acetyl-3-O-(1-carboxyvinyl)-D-glucosamine => NADP+ + UDP-N-acetylmuramate  (cytosol)
   Genes: B459_RS11140

69. UDP-N-acetylmuramoyl-L-alanine synthetase (UAMAS), EC 6.3.2.8
   L-alanine + ATP + UDP-N-acetylmuramate => ADP + H+ + phosphate + UDP-N-acetylmuramoyl-L-alanine  (cytosol)
   Genes: B459_RS16210

70. UDP-N-acetylmuramoyl-L-alanyl-D-glutamate synthetase (UAMAGS), EC 6.3.2.9
   ATP + D-Glutamate + UDP-N-acetylmuramoyl-L-alanine => ADP + H+ + phosphate + UDP-N-acetylmuramoyl-L-alanyl-D-glutamate  (cytosol)
   Genes: B459_RS13250

71. UDP-N-acetylmuramoyl-L-alanyl-D-glutamyl-meso-2,6-diaminopimelate synthetase (UAAGDS), EC 6.3.2.13
   meso-2,6-Diaminoheptanedioate + ATP + UDP-N-acetylmuramoyl-L-alanyl-D-glutamate => ADP + H+ + phosphate + UDP-N-acetylmuramoyl-L-alanyl-D-gamma-glutamyl-meso-2,6-diaminopimelate  (cytosol)

72. UDP-N-acetylmuramoyl-L-alanyl-D-glutamyl-meso-2,6-diaminopimeloyl-D-alanyl-D-alanine synthetase (UGMDDS), EC 6.3.2.15
   D-Alanyl-D-alanine + ATP + UDP-N-acetylmuramoyl-L-alanyl-D-gamma-glutamyl-meso-2,6-diaminopimelate => ADP + H+ + phosphate + UDP-N-acetylmuramoyl-L-alanyl-D-glutamyl-meso-2,6-diaminopimeloyl-D-alanyl-D-alanine  (cytosol)

73. Undecaprenyl diphosphate synthase (UDCPDPS), EC 2.5.1.31
   Farnesyl diphosphate + 8 Isopentenyl diphosphate => 8 Diphosphate + Undecaprenyl diphosphate  (cytosol)
   Genes: B459_RS13635

74. URFGTT, EC 2.1.1.-
   2-Octaprenyl-6-methoxy-1,4-benzoquinone + S-Adenosyl-L-methionine => 2-Octaprenyl-3-methyl-6-methoxy-1,4-benzoquinone + S-Adenosyl-L-homocysteine + H+  (cytosol)
   Genes: 1213723.3.1366_13.peg or 1213723.3.203_13.peg